# NAD Salvage (SMP0402307)

Organism: Buchnera aphidicola str. Sg (Schizaphis graminum)
Category: Metabolite Pathway / Metabolic
Propagated by homology from SMP0000850

## Description
NAD molecules have a relatively short half-life. NAD can be degraded by enzymes, and the degraded NAD molecule can be recouped by NAD salvage cycles. NAD salvage cycles can be used for recycling degraded NAD products such as nicotinamide and nicotinamide D-ribonucleotide. NAD salvage cycles can also be used for absorption of exogenous NAD+. NAD reacts spontaneously with water resulting in the release of hydrogen ion, AMP and beta-nicotinamide D-ribonucleotide. This enzyme can either interact spontaneously with water resulting in the release of D-ribofuranose 5-phosphate, hydrogen ion and Nacinamide. On the other hand beta-nicotinamide D-ribonucleotide can also react with water through NMN amidohydrolase resulting in ammonium, and Nicotinate beta-D-ribonucleotide. Also it can interact with water spontaneously resulting in the release of phosphate resulting in a Nicotinamide riboside. Niacinamide interacts with water through a nicotinamidase resulting in a release of ammonium and nicotinic acid. Nicotinic acid interacts with water and phosphoribosyl pyrophosphate through an ATP driven nicotinate phosphoribosyltransferase resulting in the release of ADP, pyrophosphate and phosphate and nicotinate beta-D-ribonucleotide. Nicotinamide riboside interacts with an ATP driven NadR DNA-binding transcriptional repressor and NMN adenylyltransferase (Escherichia coli) resulting in a ADP, hydrogen ion and beta-nicotinamide D-ribonucleotide. The latter interacts with ATP and hydrogen ions through NadR DNA-binding transcriptional repressor and NMN adenylyltransferase resulting in pyrophosphate and NAD. Nicotinate beta-D-ribonucleotide is adenylated through the interaction with ATP and a hydrogen ion through a nicotinate-mononucleotide adenylyltransferase resulting in pyrophosphate and Nicotinic acid adenine dinucleotide. Nicotinic acid adenine dinucleotide interacts with L-glutamine and water through an ATP driven NAD synthease, NH3-dependent resulting in AMP, pyrophosphate, hydrogen ion, L-glutamic acid and NAD.